Pathway: Metabolic pathways - Achromobacter mucicolens (part 6 of 6)
KEGG pathway amui01100
Organism: Achromobacter mucicolens (Prokaryotes > Bacteria > Betaproteobacteria > Achromobacter)
Derived from the reference map by orthology, which does not show that the pathway is active here.
Only part of this genome's gene assignments is listed here.

[Further reactions]
Pyridoxal phosphate <=> Pyridoxamine phosphate. Pyridoxamine phosphate + H2O + Oxygen <=> Pyridoxal phosphate + Ammonia + Hydrogen peroxide (R00277, EC 1.4.3.5). Catalysed by pyridoxamine 5'-phosphate oxidase: pdxH.
Pyridoxamine phosphate <=> Pyridoxamine. ATP + Pyridoxamine <=> ADP + Pyridoxamine phosphate (R02493, EC 2.7.1.35). Catalysed by pyridoxine kinase: pdxK.
D-Gluconic acid <=> D-Glucono-1,5-lactone. D-Glucono-1,5-lactone + H2O <=> D-Gluconic acid (R01519, EC 3.1.1.17). Catalysed by gluconolactonase: PE062_18505.
Thiamine <=> 5-(2-Hydroxyethyl)-4-methylthiazole + 4-Amino-5-hydroxymethyl-2-methylpyrimidine. Thiamine + H2O <=> 4-Amino-5-hydroxymethyl-2-methylpyrimidine + 5-(2-Hydroxyethyl)-4-methylthiazole + H+ (R02133, EC 3.5.99.2). Catalysed by thiaminase (transcriptional activator TenA): tenA (PE062_22490).
4-Amino-5-aminomethyl-2-methylpyrimidine <=> 4-Amino-5-hydroxymethyl-2-methylpyrimidine. 4-Amino-5-aminomethyl-2-methylpyrimidine + H2O <=> 4-Amino-5-hydroxymethyl-2-methylpyrimidine + Ammonia (R09993, EC 3.5.99.2). Catalysed by thiaminase (transcriptional activator TenA): tenA.
Thymidine <=> dTMP. dTMP + H2O <=> Thymidine + Orthophosphate (R01569, EC 3.1.3.5). Catalysed by 5'/3'-nucleotidase: surE.
7,8-Diaminononanoate <=> 8-Amino-7-(carboxyamino)nonanoate. 7,8-Diaminononanoate + CO2 <=> 8-Amino-7-(carboxyamino)nonanoate (R12933, EC 6.3.3.3). Catalysed by dethiobiotin synthetase: bioD.
3-Hydroxypimeloyl-CoA <=> 3-Oxopimeloyl-CoA. 3-Hydroxypimeloyl-CoA + NAD+ <=> 3-Oxopimeloyl-CoA + NADH + H+ (R05305, EC 1.1.1.35). Catalysed by 3-hydroxyacyl-CoA dehydrogenase / enoyl-CoA hydratase / 3-hydroxybutyryl-CoA epimerase: PE062_14550; 3-hydroxyacyl-CoA dehydrogenase: PE062_11425.
Biotin <=> Biotinyl-5'-AMP. ATP + Biotin <=> Diphosphate + Biotinyl-5'-AMP (R01074, EC 6.3.4.15). Catalysed by BirA family transcriptional regulator, biotin operon repressor / biotin---[acetyl-CoA-carboxylase] ligase: PE062_22885.
Biotinyl-5'-AMP <=> Holo-[carboxylase]. Biotinyl-5'-AMP + Apo-[carboxylase] <=> AMP + Holo-[carboxylase] (R05145, EC 6.3.4.15). Catalysed by BirA family transcriptional regulator, biotin operon repressor / biotin---[acetyl-CoA-carboxylase] ligase: PE062_22885.
Urea <=> Urea-1-carboxylate. ATP + Urea + HCO3- <=> ADP + Orthophosphate + Urea-1-carboxylate (R00774, EC 6.3.4.6). Catalysed by urea/guanidine carboxylase: uca (PE062_17540).
Urea-1-carboxylate <=> CO2. Urea-1-carboxylate + H2O <=> 2 CO2 + 2 Ammonia (R00005, EC 3.5.1.54). Catalysed by allophanate hydrolase: atzF (PE062_17545).
HCO3- <=> CO2. HCO3- + H+ <=> CO2 + H2O (R10092, EC 4.2.1.1). Catalysed by carbonic anhydrase: PE062_21475.
Starch <=> Dextrin. Starch <=> Dextrin + Maltose (R02112, EC 3.2.1.1). Catalysed by maltose alpha-D-glucosyltransferase / alpha-amylase: treS (PE062_09690).
Maltodextrin <=> Maltose. Maltodextrin + H2O <=> Maltose (R11262, EC 3.2.1.1). Catalysed by maltose alpha-D-glucosyltransferase / alpha-amylase: treS.
Maltose <=> alpha,alpha-Trehalose (R01557, EC 5.4.99.16). Catalysed by maltose alpha-D-glucosyltransferase / alpha-amylase: treS.
Maltose <=> D-Glucose. Amylose + n D-Glucose <=> n Maltose (R05196, EC 2.4.1.25). Catalysed by 4-alpha-glucanotransferase: malQ.
4a-Hydroxytetrahydrobiopterin <=> Dihydrobiopterin. 4a-Hydroxytetrahydrobiopterin <=> Dihydrobiopterin + H2O (R04734, EC 4.2.1.96). Catalysed by 4a-hydroxytetrahydrobiopterin dehydratase: PE062_00815.
Tetrahydrobiopterin <=> 7,8-Dihydrobiopterin. Tetrahydrobiopterin + NADP+ <=> 7,8-Dihydrobiopterin + NADPH + H+ (R11765, EC 1.5.1.3). Catalysed by dihydrofolate reductase: PE062_19835.
O-Acetyl-L-serine <=> S-Sulfo-L-cysteine. O-Acetyl-L-serine + Thiosulfate <=> S-Sulfo-L-cysteine + Acetate (R03132, EC 2.5.1.144). Catalysed by S-sulfo-L-cysteine synthase (O-acetyl-L-serine-dependent): cysM (PE062_03825).
(2R)-3-Sulfolactate <=> Pyruvate. (2R)-3-Sulfolactate <=> Pyruvate + HSO3- (R07633, EC 4.4.1.24). Catalysed by (2R)-sulfolactate sulfo-lyase subunit beta: PE062_26100.
Ectoine <=> 5-Hydroxyectoine. Ectoine + 2-Oxoglutarate + Oxygen <=> 5-Hydroxyectoine + Succinate + CO2 (R08050, EC 1.14.11.55). Catalysed by ectoine hydroxylase: thpD (PE062_05335).
Reduced FMN <=> FMN. Reduced FMN + NADP+ <=> FMN + NADPH + H+ (R05706, EC 1.5.1.38). Catalysed by FMN reductase: msuE.
Reduced FMN <=> Prenylated FMNH2. Dimethylallyl phosphate + Reduced FMN <=> Prenylated FMNH2 + Orthophosphate (R11225, EC 2.5.1.129). Catalysed by flavin prenyltransferase: PE062_21620.
2-Hydroxyhepta-2,4-dienedioate <=> 2,4-Dihydroxyhept-2-enedioate. 2-Hydroxyhepta-2,4-dienedioate + H2O <=> 2,4-Dihydroxyhept-2-enedioate (R06897, EC 4.2.1.-). Catalysed by 2-oxo-hept-3-ene-1,7-dioate hydratase: hpaH (PE062_11800).
2-Oxohept-3-enedioate <=> 2,4-Dihydroxyhept-2-enedioate. 2-Oxohept-3-enedioate + H2O <=> 2,4-Dihydroxyhept-2-enedioate (R04132, EC 4.2.1.-). Catalysed by 2-oxo-hept-3-ene-1,7-dioate hydratase: hpaH.
S-Formylglutathione <=> Formate. S-Formylglutathione + H2O <=> Formate + Glutathione (R00527, EC 3.1.2.12). Catalysed by S-formylglutathione hydrolase: fghA (PE062_24845).
Molybdoenzyme molybdenum cofactor <=> Guanylyl molybdenum cofactor. Molybdoenzyme molybdenum cofactor + GTP <=> Guanylyl molybdenum cofactor + Diphosphate (R11581, EC 2.7.7.77). Catalysed by molybdenum cofactor guanylyltransferase: mobA (PE062_17370).
Molybdoenzyme molybdenum cofactor <=> Cytidylyl molybdenum cofactor. Molybdoenzyme molybdenum cofactor + CTP <=> Cytidylyl molybdenum cofactor + Diphosphate (R11582, EC 2.7.7.76). Catalysed by molybdenum cofactor cytidylyltransferase: PE062_18405.
Propanoate <=> Propanoyl-CoA. ATP + Propanoate + CoA <=> ADP + Orthophosphate + Propanoyl-CoA (R00920, EC 6.2.1.13). Catalysed by acetate---CoA ligase (ADP-forming): PE062_14145, PE062_20470.
Propanoate <=> Propanoyl-CoA. ATP + Propanoate + CoA <=> AMP + Diphosphate + Propanoyl-CoA (R00925, EC 6.2.1.17). Catalysed by propionyl-CoA synthetase: PE062_03160.
myo-Inositol 4-phosphate <=> myo-Inositol. myo-Inositol 4-phosphate + H2O <=> myo-Inositol + Orthophosphate (R01186, EC 3.1.3.25). Catalysed by myo-inositol-1(or 4)-monophosphatase: PE062_14870.
Putrescine <=> N-Acetylputrescine. Acetyl-CoA + Putrescine <=> CoA + N-Acetylputrescine (R01154, EC 2.3.1.57). Catalysed by diamine N-acetyltransferase: speG (PE062_06905).
5-Hydroxy-N-formylkynurenine <=> 5-Hydroxykynurenine. 5-Hydroxy-N-formylkynurenine + H2O <=> 5-Hydroxykynurenine + Formate (R04911, EC 3.5.1.9). Catalysed by arylformamidase: kynB.
3,4-Dihydroxymandelaldehyde <=> 3,4-Dihydroxyphenylethyleneglycol. 3,4-Dihydroxyphenylethyleneglycol + NAD+ <=> 3,4-Dihydroxymandelaldehyde + NADH + H+ (R04880, EC 1.1.1.1). Catalysed by alcohol dehydrogenase, propanol-preferring: adhP.
N-Methylhydantoin <=> N-Carbamoylsarcosine. ATP + N-Methylhydantoin + 2 H2O <=> ADP + Orthophosphate + N-Carbamoylsarcosine (R03187, EC 3.5.2.14). Catalysed by N-methylhydantoinase A: PE062_23995; N-methylhydantoinase B: PE062_07175, PE062_19265.
L-Glutamate 5-semialdehyde <=> L-Glutamate. L-Glutamate 5-semialdehyde + NAD+ + H2O <=> L-Glutamate + NADH + H+ (R00245, EC 1.2.1.88). Catalysed by RHH-type transcriptional regulator, proline utilization regulon repressor / proline dehydrogenase / delta 1-pyrroline-5-carboxylate dehydrogenase: putA.
Parapyruvate <=> Pyruvate. Parapyruvate <=> 2 Pyruvate (R00008, EC 4.1.3.17). Catalysed by 4-hydroxy-4-methyl-2-oxoglutarate aldolase: PE062_20840.
UDP-L-arabinose <=> UDP-L-arabinofuranose (R09009, EC 5.4.99.9). Catalysed by UDP-galactopyranose mutase: glf.
sn-Glycerol 3-phosphate <=> Glycerol. ATP + Glycerol <=> ADP + sn-Glycerol 3-phosphate (R00847, EC 2.7.1.30). Catalysed by glycerol kinase: glpK (PE062_26330).
sn-Glycerol 3-phosphate <=> 1-Acyl-sn-glycerol 3-phosphate. Acyl phosphate + sn-Glycerol 3-phosphate <=> 1-Acyl-sn-glycerol 3-phosphate + Orthophosphate (R12241, EC 2.3.1.275). Catalysed by acyl phosphate:glycerol-3-phosphate acyltransferase: plsY (PE062_08950).
1,2-Diacyl-sn-glycerol <=> Phosphatidate. ATP + 1,2-Diacyl-sn-glycerol <=> ADP + Phosphatidate (R02240, EC 2.7.1.107). Catalysed by diacylglycerol kinase (ATP): PE062_19465.
Pectate <=> 4-(4-Deoxy-alpha-D-gluc-4-enuronosyl)-D-galacturonate. Pectate <=> 4-(4-Deoxy-alpha-D-gluc-4-enuronosyl)-D-galacturonate + Pectate (R02361, EC 4.2.2.2). Catalysed by pectate lyase: PE062_21775.
CDP-diacylglycerol <=> Phosphatidylglycerophosphate. CDP-diacylglycerol + sn-Glycerol 3-phosphate <=> CMP + Phosphatidylglycerophosphate (R01801, EC 2.7.8.5). Catalysed by CDP-diacylglycerol---glycerol-3-phosphate 3-phosphatidyltransferase: pgsA (PE062_13960).
D-Glucose 6-phosphate <=> D-Fructose 6-phosphate (R00771, EC 5.3.1.9). Catalysed by glucose-6-phosphate isomerase: pgi.
D-Ornithine <=> 5-Amino-2-oxopentanoic acid. D-Ornithine + 2-Oxo acid <=> 5-Amino-2-oxopentanoic acid + D-Amino acid (R02459, EC 2.6.1.21). Catalysed by D-alanine transaminase: PE062_22850.
Glutathione <=> Cys-Gly. Glutathione + H2O <=> Cys-Gly + L-Glutamate (R00494, EC 3.4.19.13). Catalysed by gamma-glutamyltranspeptidase / glutathione hydrolase: ggt (PE062_01105).
Cys-Gly <=> Glycine + L-Cysteine. Cys-Gly + H2O <=> L-Cysteine + Glycine (R00899, EC 3.4.11.2). Catalysed by aminopeptidase N: pepN (PE062_04550).
Glutathione <=> (5-L-Glutamyl)-L-amino acid. Glutathione + L-Amino acid <=> Cys-Gly + (5-L-Glutamyl)-L-amino acid (R01262, EC 2.3.2.2). Catalysed by gamma-glutamyltranspeptidase / glutathione hydrolase: ggt.
Glutathione <=> R-S-Glutathione. RX + Glutathione <=> Halide + R-S-Glutathione (R03522, EC 2.5.1.18). Catalysed by glutathione S-transferase: PE062_04635, PE062_06300, PE062_09415, PE062_11400, PE062_15565, PE062_16320, yfcF (PE062_17060), PE062_18205, gstA (PE062_19205), PE062_19400, PE062_20655, PE062_23225, gstA (PE062_23835).
R-S-Glutathione <=> R-S-Cysteinylglycine. R-S-Glutathione + H2O <=> R-S-Cysteinylglycine + L-Glutamate (R03916, EC 2.3.2.2). Catalysed by gamma-glutamyltranspeptidase / glutathione hydrolase: ggt.
R-S-Cysteinylglycine <=> S-Substituted L-cysteine. R-S-Cysteinylglycine + H2O <=> S-Substituted L-cysteine + Glycine (R04951, EC 3.4.11.2). Catalysed by aminopeptidase N: pepN.
Glutathione disulfide <=> Glutathione. 2 Glutathione + NADP+ <=> Glutathione disulfide + NADPH + H+ (R00115, EC 1.8.1.7). Catalysed by glutathione reductase (NADPH): gorA (PE062_06370).
Glutathione disulfide <=> Glutathione. Hydrogen peroxide + 2 Glutathione <=> Glutathione disulfide + 2 H2O (R00274, EC 1.11.1.9). Catalysed by glutathione peroxidase: PE062_07980.
Glutathione disulfide <=> Glutathione. 2 Glutathione + ROOH <=> Glutathione disulfide + H2O + ROH (R12578, EC 1.11.1.27). Catalysed by glutaredoxin/glutathione-dependent peroxiredoxin: PE062_17325.
Tetrathionate <=> Thiosulfate. Tetrathionate + 2 e- <=> 2 Thiosulfate (R10150). Catalysed by tetrathionate reductase subunit A: PE062_06520; tetrathionate reductase subunit B: PE062_06510; tetrathionate reductase subunit C: nrfD (PE062_06515).
L-Fuculose 1-phosphate <=> Glycerone phosphate. L-Fuculose 1-phosphate <=> Glycerone phosphate + (S)-Lactaldehyde (R02262, EC 4.1.2.17). Catalysed by L-fuculose-phosphate aldolase: PE062_15560.
Peptide <=> L-Proline. Peptide + H2O <=> L-Proline + Peptide (R00135, EC 3.4.11.5). Catalysed by proline iminopeptidase: pip (PE062_20620).
(R)-Malate <=> Pyruvate. (R)-Malate + NAD+ <=> Pyruvate + CO2 + NADH + H+ (R00215, EC 1.1.1.83). Catalysed by tartrate dehydrogenase/decarboxylase / D-malate dehydrogenase: PE062_05215.
(R,R)-Tartaric acid <=> Oxaloacetate. (R,R)-Tartaric acid <=> Oxaloacetate + H2O (R00339, EC 4.2.1.32). Catalysed by L(+)-tartrate dehydratase alpha subunit: PE062_18600.
4-Carboxy-4-hydroxy-2-oxoadipate <=> Oxaloacetate. 4-Carboxy-4-hydroxy-2-oxoadipate <=> Oxaloacetate + Pyruvate (R00350, EC 4.1.3.17). Catalysed by 4-hydroxy-4-methyl-2-oxoglutarate aldolase: PE062_20840.
4-Hydroxy-2-oxoglutarate <=> Glyoxylate. 4-Hydroxy-2-oxoglutarate <=> Pyruvate + Glyoxylate (R00470, EC 4.1.3.42). Catalysed by 2-dehydro-3-deoxyphosphogluconate aldolase / (4S)-4-hydroxy-2-oxoglutarate aldolase: PE062_01240.
L-Asparagine <=> L-Aspartate. L-Asparagine + H2O <=> L-Aspartate + Ammonia (R00485, EC 3.5.1.1). Catalysed by L-asparaginase / beta-aspartyl-peptidase: PE062_03235.
Formamide <=> Ammonia. Formamide + H2O <=> Formate + Ammonia (R00524, EC 3.5.1.49). Catalysed by formamidase: PE062_25160.
Nitrile <=> Ammonia. Nitrile + 2 H2O <=> Carboxylate + Ammonia (R00540, EC 3.5.5.1). Catalysed by nitrilase: PE062_01990.
L-Asparagine <=> L-Aspartate. ATP + L-Aspartate + L-Glutamine + H2O <=> AMP + Diphosphate + L-Asparagine + L-Glutamate (R00578, EC 6.3.5.4). Catalysed by asparagine synthase (glutamine-hydrolysing): asnB (PE062_19785).
ITP <=> IMP. ITP + H2O <=> IMP + Diphosphate (R00720, EC 3.6.1.66). Catalysed by XTP/dITP diphosphohydrolase: rdgB.
ITP <=> IDP. ATP + IDP <=> ADP + ITP (R00722, EC 2.7.4.6). Catalysed by nucleoside-diphosphate kinase: ndk.
Ethanol <=> Acetaldehyde. Ethanol + NAD+ <=> Acetaldehyde + NADH + H+ (R00754, EC 1.1.1.1). Catalysed by alcohol dehydrogenase, propanol-preferring: adhP.
Acyl-[acyl-carrier protein] <=> trans-2,3-Dehydroacyl-[acyl-carrier protein]. Acyl-[acyl-carrier protein] + NADP+ <=> trans-2,3-Dehydroacyl-[acyl-carrier protein] + NADPH + H+ (R01404, EC 1.3.1.10). Catalysed by enoyl-[acyl-carrier protein] reductase I: fabI.
Deoxycytidine <=> dCMP. dCMP + H2O <=> Deoxycytidine + Orthophosphate (R01664, EC 3.1.3.5). Catalysed by 5'/3'-nucleotidase: surE.
Pyridoxal <=> Pyridoxamine. Pyridoxamine + H2O + Oxygen <=> Pyridoxal + Ammonia + Hydrogen peroxide (R01710, EC 1.4.3.5). Catalysed by pyridoxamine 5'-phosphate oxidase: pdxH.
Pyridoxal <=> Pyridoxine. Pyridoxine + Oxygen <=> Pyridoxal + Hydrogen peroxide (R01711, EC 1.4.3.5). Catalysed by pyridoxamine 5'-phosphate oxidase: pdxH.
(R)-S-Lactoylglutathione <=> (R)-Lactate. (R)-S-Lactoylglutathione + H2O <=> Glutathione + (R)-Lactate (R01736, EC 3.1.2.6). Catalysed by hydroxyacylglutathione hydrolase: gloB (PE062_27035).
2-Keto-D-gluconic acid <=> D-Gluconic acid. D-Gluconic acid + FAD <=> 2-Keto-D-gluconic acid + FADH2 (R01741, EC 1.1.99.3). Catalysed by gluconate 2-dehydrogenase gamma chain: PE062_11595.
Nicotinamide-beta-riboside <=> Nicotinamide D-ribonucleotide. Nicotinamide D-ribonucleotide + H2O <=> Nicotinamide-beta-riboside + Orthophosphate (R02323, EC 3.1.3.5). Catalysed by 5'/3'-nucleotidase: surE.
Nicotinamide D-ribonucleotide <=> NAD+. NAD+ + H2O <=> AMP + Nicotinamide D-ribonucleotide (R00103, EC 3.6.1.22). Catalysed by NAD+ diphosphatase: nudC.
Nicotinamide D-ribonucleotide <=> NAD+. ATP + Nicotinamide D-ribonucleotide <=> Diphosphate + NAD+ (R00137, EC 2.7.7.18). Catalysed by nicotinate-nucleotide adenylyltransferase: nadD.
Deoxyuridine <=> dUMP. dUMP + H2O <=> Deoxyuridine + Orthophosphate (R02102, EC 3.1.3.5). Catalysed by 5'/3'-nucleotidase: surE.
(R)-S-Lactoylglutathione <=> Methylglyoxal. (R)-S-Lactoylglutathione <=> Glutathione + Methylglyoxal (R02530, EC 4.4.1.5). Catalysed by lactoylglutathione lyase: gloA (PE062_00890).
beta-D-Fructose 6-phosphate <=> alpha-D-Glucose 6-phosphate. alpha-D-Glucose 6-phosphate <=> beta-D-Fructose 6-phosphate (R02740, EC 5.3.1.9). Catalysed by glucose-6-phosphate isomerase: pgi.
3-Oxoacyl-[acyl-carrier protein] <=> (3R)-3-Hydroxyacyl-[acyl-carrier protein]. (3R)-3-Hydroxyacyl-[acyl-carrier protein] + NADP+ <=> 3-Oxoacyl-[acyl-carrier protein] + NADPH + H+ (R02767, EC 1.1.1.100). Catalysed by 3-oxoacyl-[acyl-carrier protein] reductase: PE062_00785, PE062_05020, PE062_06650, PE062_06820, PE062_16395.
(3R)-3-Hydroxyacyl-[acyl-carrier protein] <=> trans-2,3-Dehydroacyl-[acyl-carrier protein]. (3R)-3-Hydroxyacyl-[acyl-carrier protein] <=> trans-2,3-Dehydroacyl-[acyl-carrier protein] + H2O (R10208, EC 4.2.1.59). Catalysed by 3-hydroxyacyl-[acyl-carrier-protein] dehydratase: fabZ.
UDP-N-acetylmuramoyl-L-alanine <=> UDP-N-acetylmuramoyl-L-alanyl-D-glutamate. ATP + UDP-N-acetylmuramoyl-L-alanine + D-Glutamate <=> ADP + Orthophosphate + UDP-N-acetylmuramoyl-L-alanyl-D-glutamate (R02783, EC 6.3.2.9). Catalysed by UDP-N-acetylmuramoylalanine--D-glutamate ligase: murD (PE062_00070).
UDPMurNAc(oyl-L-Ala-D-gamma-Glu-L-Lys-D-Ala-D-Ala) <=> MurAc(oyl-L-Ala-D-gamma-Glu-L-Lys-D-Ala-D-Ala)-diphospho-undecaprenol. UDPMurNAc(oyl-L-Ala-D-gamma-Glu-L-Lys-D-Ala-D-Ala) + di-trans,poly-cis-Undecaprenyl phosphate <=> UMP + MurAc(oyl-L-Ala-D-gamma-Glu-L-Lys-D-Ala-D-Ala)-diphospho-undecaprenol (R05629, EC 2.7.8.13). Catalysed by phospho-N-acetylmuramoyl-pentapeptide-transferase: mraY.
MurAc(oyl-L-Ala-D-gamma-Glu-L-Lys-D-Ala-D-Ala)-diphospho-undecaprenol <=> Undecaprenyl-diphospho-N-acetylmuramoyl-(N-acetylglucosamine)-L-alanyl-gamma-D-glutamyl-L-lysyl-D-alanyl-D-alanine. MurAc(oyl-L-Ala-D-gamma-Glu-L-Lys-D-Ala-D-Ala)-diphospho-undecaprenol + UDP-N-acetyl-alpha-D-glucosamine <=> Undecaprenyl-diphospho-N-acetylmuramoyl-(N-acetylglucosamine)-L-alanyl-gamma-D-glutamyl-L-lysyl-D-alanyl-D-alanine + UDP (R05662, EC 2.4.1.227). Catalysed by UDP-N-acetylglucosamine--N-acetylmuramyl-(pentapeptide) pyrophosphoryl-undecaprenol N-acetylglucosamine transferase: murG.
XTP <=> Xanthosine 5'-phosphate. XTP + H2O <=> Xanthosine 5'-phosphate + Diphosphate (R02720, EC 3.6.1.66). Catalysed by XTP/dITP diphosphohydrolase: rdgB.
UDP-N-acetylmuramoyl-L-alanine <=> UDP-N-acetylmuramate. ATP + UDP-N-acetylmuramate + L-Alanine <=> ADP + Orthophosphate + UDP-N-acetylmuramoyl-L-alanine (R03193, EC 6.3.2.8). Catalysed by UDP-N-acetylmuramate--alanine ligase: murC (PE062_00085).
2-Carboxy-2,5-dihydro-5-oxofuran-2-acetate <=> 2-Oxo-2,3-dihydrofuran-5-acetate. 2-Carboxy-2,5-dihydro-5-oxofuran-2-acetate <=> 2-Oxo-2,3-dihydrofuran-5-acetate + CO2 (R03470, EC 4.1.1.44). Catalysed by 4-carboxymuconolactone decarboxylase: PE062_04860, PE062_12975, PE062_15645, PE062_20155, PE062_21750.
3'-AMP <=> Adenosine. 3'-AMP + H2O <=> Adenosine + Orthophosphate (R01562, EC 3.1.3.6). Catalysed by 5'/3'-nucleotidase: surE.
3'-UMP <=> Uridine. 3'-UMP + H2O <=> Uridine + Orthophosphate (R01877, EC 3.1.3.6). Catalysed by 5'/3'-nucleotidase: surE.
Cyanate <=> Carbamate. Cyanate + H+ + HCO3- <=> CO2 + Carbamate (R03546, EC 4.2.1.104). Catalysed by cyanate lyase: cynS (PE062_15540), cynS (PE062_24975).
Carbamate <=> Carbamoyl phosphate. ATP + Carbamate <=> ADP + Carbamoyl phosphate (R01395, EC 6.3.5.5). Catalysed by carbamoyl-phosphate synthase large subunit: carB; carbamoyl-phosphate synthase small subunit: carA.
Hydrogen selenide <=> Selenophosphoric acid. ATP + Hydrogen selenide + H2O <=> AMP + Selenophosphoric acid + Orthophosphate (R03595, EC 2.7.9.3). Catalysed by selenide, water dikinase: selD (PE062_25660).
Selenophosphoric acid <=> L-Selenocysteinyl-tRNA(Sec). L-Seryl-tRNA(Sec) + Selenophosphoric acid <=> L-Selenocysteinyl-tRNA(Sec) + Orthophosphate (R08219, EC 2.9.1.1). Catalysed by L-seryl-tRNA(Ser) seleniumtransferase: selA (PE062_25630).
Glutaminyl-tRNA <=> L-Glutamine. ATP + L-Glutamine + tRNA(Gln) <=> AMP + Diphosphate + Glutaminyl-tRNA (R03652, EC 6.1.1.18). Catalysed by glutaminyl-tRNA synthetase: PE062_01410.
Glutaminyl-tRNA <=> L-Glutamyl-tRNA(Gln). Glutaminyl-tRNA + L-Glutamate + Orthophosphate + ADP <=> L-Glutamyl-tRNA(Gln) + L-Glutamine + ATP + H2O (R03905, EC 6.3.5.7). Catalysed by aspartyl-tRNA(Asn)/glutamyl-tRNA(Gln) amidotransferase subunit B: gatB (PE062_22330); aspartyl-tRNA(Asn)/glutamyl-tRNA(Gln) amidotransferase subunit C: gatC (PE062_22320).
3'-CMP <=> Cytidine. 3'-CMP + H2O <=> Cytidine + Orthophosphate (R02370, EC 3.1.3.6). Catalysed by 5'/3'-nucleotidase: surE.
2-Hydroxyglutarate <=> 2-Hydroxyglutaryl-CoA. Acetyl-CoA + 2-Hydroxyglutarate <=> Acetate + 2-Hydroxyglutaryl-CoA (R04000, EC 2.8.3.12). Catalysed by glutaconate CoA-transferase, subunit A: PE062_14685; glutaconate CoA-transferase, subunit B: PE062_14680.
3-Hydroxyisovaleryl-CoA <=> 3-Methylcrotonyl-CoA. 3-Hydroxyisovaleryl-CoA <=> 3-Methylcrotonyl-CoA + H2O (R04137, EC 4.2.1.17). Catalysed by 3-hydroxyacyl-CoA dehydrogenase / enoyl-CoA hydratase / 3-hydroxybutyryl-CoA epimerase: PE062_14550.
(2S,3S)-3-Hydroxy-2-methylbutanoyl-CoA <=> 2-Methylacetoacetyl-CoA. (2S,3S)-3-Hydroxy-2-methylbutanoyl-CoA + NAD+ <=> 2-Methylacetoacetyl-CoA + NADH + H+ (R04203, EC 1.1.1.35). Catalysed by 3-hydroxyacyl-CoA dehydrogenase / enoyl-CoA hydratase / 3-hydroxybutyryl-CoA epimerase: PE062_14550.
(2S,3S)-3-Hydroxy-2-methylbutanoyl-CoA <=> 2-Methylbut-2-enoyl-CoA. (2S,3S)-3-Hydroxy-2-methylbutanoyl-CoA <=> 2-Methylbut-2-enoyl-CoA + H2O (R04204, EC 4.2.1.17). Catalysed by 3-hydroxyacyl-CoA dehydrogenase / enoyl-CoA hydratase / 3-hydroxybutyryl-CoA epimerase: PE062_14550.
2-Methylbut-2-enoyl-CoA <=> (S)-2-Methylbutanoyl-CoA. (S)-2-Methylbutanoyl-CoA + Acceptor <=> 2-Methylbut-2-enoyl-CoA + Reduced acceptor (R03172, EC 1.3.8.7). Catalysed by acyl-CoA dehydrogenase: PE062_07645.
2-Pyrone-4,6-dicarboxylate <=> (1E)-4-Oxobut-1-ene-1,2,4-tricarboxylate. 2-Pyrone-4,6-dicarboxylate + H2O <=> (1E)-4-Oxobut-1-ene-1,2,4-tricarboxylate (R04277, EC 3.1.1.57). Catalysed by 2-pyrone-4,6-dicarboxylate lactonase: PE062_11790.
O-1-Alk-1-enyl-2-acyl-sn-glycero-3-phosphoethanolamine <=> 1-Alkenyl-2-acylglycerol. O-1-Alk-1-enyl-2-acyl-sn-glycero-3-phosphoethanolamine + H2O <=> 1-Alkenyl-2-acylglycerol + Ethanolamine phosphate (R07381, EC 3.1.4.3). Catalysed by phospholipase C: PE062_02810, PE062_04975, PE062_07075.
Phenylpropanoate <=> cis-3-(Carboxy-ethyl)-3,5-cyclo-hexadiene-1,2-diol. Phenylpropanoate + Oxygen + NADH + H+ <=> cis-3-(Carboxy-ethyl)-3,5-cyclo-hexadiene-1,2-diol + NAD+ (R06782, EC 1.14.12.19). Catalysed by 3-phenylpropionate/trans-cinnamate dioxygenase ferredoxin reductase component: PE062_20975.
L-Selenocystathionine <=> Selenohomocysteine. L-Selenocystathionine + H2O <=> Selenohomocysteine + Ammonia + Pyruvate (R04941, EC 4.4.1.13). Catalysed by cysteine-S-conjugate beta-lyase: metC.
Selenohomocysteine <=> L-Selenomethionine. Selenohomocysteine + 5-Methyltetrahydropteroyltri-L-glutamate <=> L-Selenomethionine + Tetrahydropteroyltri-L-glutamate (R09365, EC 2.1.1.13). Catalysed by 5-methyltetrahydrofolate--homocysteine methyltransferase: metH.
L-Selenomethionine <=> Selenomethionyl-tRNA(Met). ATP + L-Selenomethionine + tRNA(Met) <=> AMP + Diphosphate + Selenomethionyl-tRNA(Met) (R04773, EC 6.1.1.10). Catalysed by methionyl-tRNA synthetase: metG (PE062_19975).
Guanosine 3'-phosphate <=> Guanosine. Guanosine 3'-phosphate + H2O <=> Guanosine + Orthophosphate (R02148, EC 3.1.3.6). Catalysed by 5'/3'-nucleotidase: surE.
trans-3-Chloroallyl aldehyde <=> trans-3-Chloro-2-propene-1-ol. trans-3-Chloro-2-propene-1-ol + NAD+ <=> trans-3-Chloroallyl aldehyde + NADH + H+ (R05233, EC 1.1.1.1). Catalysed by alcohol dehydrogenase, propanol-preferring: adhP.
cis-3-Chloroallyl aldehyde <=> cis-3-Chloro-2-propene-1-ol. cis-3-Chloro-2-propene-1-ol + NAD+ <=> cis-3-Chloroallyl aldehyde + NADH + H+ (R05234, EC 1.1.1.1). Catalysed by alcohol dehydrogenase, propanol-preferring: adhP.
Adipyl-CoA <=> 5-Carboxy-2-pentenoyl-CoA. Adipyl-CoA + FAD <=> 5-Carboxy-2-pentenoyl-CoA + FADH2 (R06943, EC 1.3.99.-). Catalysed by acyl-CoA dehydrogenase: PE062_25970.
D-Galactarate <=> 5-Dehydro-4-deoxy-D-glucarate. D-Galactarate <=> 5-Dehydro-4-deoxy-D-glucarate + H2O (R05608, EC 4.2.1.42). Catalysed by galactarate dehydratase: garD (PE062_10375).
(R,R)-Tartaric acid <=> 2-Hydroxy-3-oxosuccinate. (R,R)-Tartaric acid + NAD+ <=> 2-Hydroxy-3-oxosuccinate + NADH + H+ (R06180, EC 1.1.1.93). Catalysed by tartrate dehydrogenase/decarboxylase / D-malate dehydrogenase: PE062_05215.
(R)-Lipoate <=> Lipoyl-AMP. ATP + (R)-Lipoate <=> Diphosphate + Lipoyl-AMP (R07770, EC 6.3.1.20). Catalysed by lipoate---protein ligase: PE062_07950.
5-Fluorocyclohexadiene-cis,cis-1,2-diol-1-carboxylate <=> 4-Fluorocatechol. 5-Fluorocyclohexadiene-cis,cis-1,2-diol-1-carboxylate + NAD+ <=> 4-Fluorocatechol + NADH + CO2 + H+ (R08112, EC 1.3.1.25). Catalysed by dihydroxycyclohexadiene carboxylate dehydrogenase: PE062_18435.
4-Fluorocatechol <=> 3-Fluoro-cis,cis-muconate. 4-Fluorocatechol + Oxygen <=> 3-Fluoro-cis,cis-muconate (R08115, EC 1.13.11.1). Catalysed by catechol 1,2-dioxygenase: catA.
4-Fluorocyclohexadiene-cis,cis-1,2-diol-1-carboxylate <=> 4-Fluorocatechol. 4-Fluorocyclohexadiene-cis,cis-1,2-diol-1-carboxylate + NAD+ <=> 4-Fluorocatechol + NADH + CO2 + H+ (R08113, EC 1.3.1.25). Catalysed by dihydroxycyclohexadiene carboxylate dehydrogenase: PE062_18435.
(S)-2-Aminobutanoate <=> 2-Oxobutanoate. (S)-2-Aminobutanoate + 2-Oxoglutarate <=> 2-Oxobutanoate + L-Glutamate (R10991, EC 2.6.1.42). Catalysed by branched-chain amino acid aminotransferase: PE062_01550, PE062_02815.
(S)-2-Aminobutanoate <=> gamma-L-Glutamyl-L-2-aminobutyrate. ATP + L-Glutamate + (S)-2-Aminobutanoate <=> ADP + Orthophosphate + gamma-L-Glutamyl-L-2-aminobutyrate (R10993, EC 6.3.2.2). Catalysed by glutamate---cysteine ligase: gshA.
gamma-L-Glutamyl-L-2-aminobutyrate <=> Ophthalmate. ATP + gamma-L-Glutamyl-L-2-aminobutyrate + Glycine <=> ADP + Orthophosphate + Ophthalmate (R10994, EC 6.3.2.3). Catalysed by glutathione synthase: gshB.
(R)-Lipoate <=> Enzyme N6-(lipoyl)lysine. ATP + (R)-Lipoate + [Lipoyl-carrier protein]-L-lysine <=> Protein N6-(lipoyl)lysine + AMP + Diphosphate (R11143, EC 6.3.1.20). Catalysed by lipoate---protein ligase: PE062_07950.
Acyl-[acyl-carrier protein] <=> Acyl phosphate. Acyl-[acyl-carrier protein] + Orthophosphate <=> Acyl phosphate + Acyl-carrier protein (R12240, EC 2.3.1.274). Catalysed by phosphate acyltransferase: plsX (PE062_03000).
(R)-Lipoate <=> Lipoylprotein. ATP + (R)-Lipoate + Glycine cleavage system H <=> Lipoylprotein + AMP + Diphosphate (R12433, EC 6.3.1.20). Catalysed by lipoate---protein ligase: PE062_07950.
Dihydrolipoate <=> Dihydrolipoyl-AMP. ATP + Dihydrolipoate <=> Dihydrolipoyl-AMP + Diphosphate (R12434). Catalysed by lipoate---protein ligase: PE062_07950.
Acyl-[acyl-carrier protein] + Malonyl-[acyl-carrier protein] <=> 3-Oxoacyl-[acyl-carrier protein] + CO2 + Acyl-carrier protein (R02768, EC 2.3.1.41). Catalysed by 3-oxoacyl-[acyl-carrier-protein] synthase I: PE062_06180.

[Other genes on the map]
ccoN (PE062_13885): cytochrome c oxidase cbb3-type subunit I [K00404; EC 7.1.1.9]
ccoO (PE062_13880): cytochrome c oxidase cbb3-type subunit II [K00405]
ccoP (PE062_13870): cytochrome c oxidase cbb3-type subunit III [K00406]
petA (PE062_24670): ubiquinol-cytochrome c reductase iron-sulfur subunit [K00411; EC 7.1.1.8]
cydX (PE062_22140): cytochrome bd-I ubiquinol oxidase subunit X [K00424; EC 7.1.1.7]
atpB (PE062_25825): F-type H+-transporting ATPase subunit a [K02108]
atpE (PE062_25830): F-type H+-transporting ATPase subunit c [K02110]
atpA (PE062_25845): F-type H+/Na+-transporting ATPase subunit alpha [K02111; EC 7.1.2.2, 7.2.2.1]
atpD (PE062_25855): F-type H+/Na+-transporting ATPase subunit beta [K02112; EC 7.1.2.2, 7.2.2.1]
PE062_25860: F0F1 ATP synthase subunit epsilon [K02114]
atpG (PE062_25850): F-type H+-transporting ATPase subunit gamma [K02115]
ctaD (PE062_24880): cytochrome c oxidase subunit I [K02274; EC 7.1.1.9]
coxB (PE062_24875): cytochrome c oxidase subunit II [K02275; EC 7.1.1.9]
PE062_24895: cytochrome c oxidase subunit 3 [K02276; EC 7.1.1.9]
cyoC (PE062_17750): cytochrome o ubiquinol oxidase subunit III [K02299]
cyoC (PE062_18090): cytochrome o ubiquinol oxidase subunit III [K02299]
cyoD (PE062_17755): cytochrome o ubiquinol oxidase subunit IV [K02300]
cyoD (PE062_18095): cytochrome o ubiquinol oxidase subunit IV [K02300]
waaC (PE062_22905): lipopolysaccharide heptosyltransferase I [K02841; EC 2.4.99.23]
PE062_00055: penicillin-binding protein 2 [K03587; EC 3.4.16.4]
mtgA (PE062_26630): monofunctional biosynthetic peptidoglycan transglycosylase [K03814; EC 2.4.99.28]
PE062_06115: PBP1A family penicillin-binding protein [K05366; EC 2.4.99.28, 3.4.16.4]
PE062_23245: PBP1A family penicillin-binding protein [K05366; EC 2.4.99.28, 3.4.16.4]
pbpC (PE062_12740): penicillin-binding protein 1C [K05367; EC 2.4.99.28]
mrdA (PE062_22300): penicillin-binding protein 2 [K05515; EC 3.4.16.4]
PE062_16140: D-alanyl-D-alanine carboxypeptidase [K07258; EC 3.4.16.4]
PE062_22855: D-alanyl-D-alanine carboxypeptidase [K07258; EC 3.4.16.4]
dacB (PE062_17205): D-alanyl-D-alanine carboxypeptidase/D-alanyl-D-alanine-endopeptidase [K07259; EC 3.4.16.4, 3.4.21.-]
PE062_27340: c-type cytochrome [K08738]

[Modules complete in this genome]
Valine/isoleucine biosynthesis, pyruvate => valine / 2-oxobutanoate => isoleucine (M00019)
Shikimate pathway, phosphoenolpyruvate + erythrose-4P => chorismate (M00022)
Phenylalanine biosynthesis, chorismate => phenylpyruvate => phenylalanine (M00024)
Tyrosine biosynthesis, chorismate => HPP => tyrosine (M00025)
Histidine biosynthesis, PRPP => histidine (M00026)
Ornithine biosynthesis, glutamate => ornithine (M00028)
De novo purine biosynthesis, PRPP + glutamine => IMP (M00048)
Adenine ribonucleotide biosynthesis, IMP => ADP,ATP (M00049)
Cytochrome c oxidase, cbb3-type (M00156)
Ectoine biosynthesis, aspartate => ectoine (M00033)
Leucine degradation, leucine => acetoacetate + acetyl-CoA (M00036)
beta-Oxidation, acyl-CoA synthesis (M00086)
CMP-KDO biosynthesis, ribulose-5P => CMP-KDO (M00063)
ADP-LDmanHep biosynthesis, sedoheptulose-7P => ADP-LDmanHep (M00064)
Cytochrome bd ubiquinol oxidase (M00153)
Histidine degradation, histidine => N-formiminoglutamate => glutamate (M00045)
NADH:quinone oxidoreductase, prokaryotes (M00144)
Succinate dehydrogenase, prokaryotes (M00149)
Citrate cycle, first carbon oxidation, oxaloacetate => 2-oxoglutarate (M00010)
Citrate cycle, second carbon oxidation, 2-oxoglutarate => oxaloacetate (M00011)
Glyoxylate cycle (M00012)
Glycolysis, core module involving three-carbon compounds (M00002)
Gluconeogenesis, oxaloacetate => fructose-6P (M00003)
Ubiquinone biosynthesis, prokaryotes, chorismate (+ polyprenyl-PP) => ubiquinol (M00117)
Glutathione biosynthesis, glutamate => glutathione (M00118)
Pentose phosphate pathway, non-oxidative phase, fructose-6P => ribose-5P (M00007)
Proline biosynthesis, glutamate => proline (M00015)
Lysine biosynthesis, succinyl-DAP pathway, aspartate => lysine (M00016)
Coenzyme A biosynthesis, pantothenate => CoA (M00120)
Heme biosynthesis, plants and bacteria, glutamate => heme (M00121)
Biotin biosynthesis, pimeloyl-ACP/CoA => biotin (M00123)
Cytochrome bc1 complex respiratory unit (M00151)
Cytochrome c oxidase, prokaryotes (M00155)
Galactonate degradation, De Ley-Doudoroff pathway, galactonate => glycerate-3P (M00552)
Glycine cleavage system (M00621)
Cytochrome o ubiquinol oxidase (M00417)
Dissimilatory nitrate reduction, nitrate => ammonia (M00530)
Catechol ortho-cleavage, catechol => 3-oxoadipate (M00568)
Isoleucine biosynthesis, threonine => 2-oxobutanoate => isoleucine (M00570)
Pimeloyl-ACP biosynthesis, BioC-BioH pathway, malonyl-ACP => pimeloyl-ACP (M00572)
F-type ATPase, prokaryotes and chloroplasts (M00157)
Fatty acid biosynthesis, elongation (M00083)
Pyruvate oxidation, pyruvate => acetyl-CoA (M00307)
beta-Oxidation (M00087)
Phosphatidylethanolamine (PE) biosynthesis, PA => PS => PE (M00093)
Arginine biosynthesis, ornithine => arginine (M00844)
Siroheme biosynthesis, glutamyl-tRNA => siroheme (M00846)
dTDP-L-Rha biosynthesis, Glc-1P => dTDP-L-Rha (M00793)
Lipoic acid biosynthesis, plants and bacteria, octanoyl-ACP => dihydrolipoyl-E2/H (M00881)
Molybdenum cofactor biosynthesis, GTP => molybdenum cofactor (M00880)
Proline degradation, proline => glutamate (M00970)
Proline metabolism (M00972)
UDP-GlcNAc biosynthesis, prokaryotes, Fru-6P => UDP-GlcNAc (M00909)
Thiamine salvage pathway, HMP/HET => TMP (M00899)
UDP-MurNAc biosynthesis, Fru-6P => UDP-MurNAc (M00995)
GDP-L-Fuc biosynthesis, GDP-Man => GDP-L-Fuc (M01016)
UDP-GalNAcA biosynthesis, UDP-GlcNAc => UDP-GalNAcA (M01036)
PreQ1 biosynthesis, GTP => 7-Aminomethyl-7-deazaguanine (M00988)
UDP-Galf biosynthesis, UDP-Glc => UDP-Galf (M01004)
Methylcitrate cycle (M00982)
GDP-Man biosynthesis, Fru-6P => GDP-Man (M01000)
